One subsystem of AGORA 1.03 Staphylococcus vitulinus F1028, a genome-scale metabolic model of Staphylococcus vitulinus F1028: 12 reactions and 14 genes.

1. Acetyl Coenzyme A C-Acetyltransferase, EC 2.3.1.9
   2 Acetyl-CoA <-> Acetoacetyl-CoA + CoA  (cytosol)
   Genes: (g.25042.CDS.2157 or g.25042.CDS.1563 or g.25042.CDS.100) or (g.25042.CDS.2157 or g.25042.CDS.100)

2. anthranilate synthase, EC 4.1.3.27
   chorismate + L-glutamine -> anthranilate + L-glutamate(1-) + H+ + pyruvate  (cytosol)
   Genes: g.25042.CDS.131 and g.25042.CDS.710

3. anthranilate phosphoribosyltransferase, EC 2.4.2.18
   anthranilate + 5-Phospho-alpha-D-ribose 1-diphosphate -> Diphosphate + N-(5-Phospho-D-ribosyl)anthranilate  (cytosol)
   Genes: g.25042.CDS.759

4. phosphoribosylanthranilate isomerase, EC 5.3.1.24
   N-(5-Phospho-D-ribosyl)anthranilate <-> 1-(2-Carboxyphenylamino)-1-deoxy-D-ribulose 5-phosphate  (cytosol)
   Genes: g.25042.CDS.677

5. indole-3-glycerol-phosphate synthase, EC 4.1.1.48
   1-(2-Carboxyphenylamino)-1-deoxy-D-ribulose 5-phosphate + H+ -> C-(3-Indolyl)-glycerol 3-phosphate + CO2 + H2O  (cytosol)
   Genes: g.25042.CDS.536

6. tryptophan synthase (indoleglycerol phosphate), EC 4.2.1.20
   C-(3-Indolyl)-glycerol 3-phosphate + L-serine -> Glyceraldehyde 3-phosphate + H2O + L-tryptophan  (cytosol)
   Genes: (g.25042.CDS.305 and g.25042.CDS.351) or g.25042.CDS.461

7. L-Tryptophan:Oxygen 2, 3-Oxidoreductase (Decyclizing), EC 1.13.11.11, 1.13.11.52
   O2 + L-tryptophan -> N-formyl-L-kynurenine  (cytosol)
   Genes: g.25042.CDS.2024 or g.25042.CDS.2024

8. N-Formyl-L-Kynurenine Amidohydrolase, EC 3.5.1.9
   N-formyl-L-kynurenine + H2O -> L-kynurenine + Formate + H+  (cytosol)
   Genes: g.25042.CDS.2513

9. tryptophan synthase (indoleglycerol phosphate), EC 4.1.2.8, 4.2.1.20
   C-(3-Indolyl)-glycerol 3-phosphate -> Glyceraldehyde 3-phosphate + Indole  (cytosol)
   Genes: (g.25042.CDS.351 and g.25042.CDS.305) or g.25042.CDS.461

10. tryptophan synthase (indole), EC 4.2.1.122, 4.2.1.20
   Indole + L-serine -> H2O + L-tryptophan  (cytosol)
   Genes: (g.25042.CDS.351 and g.25042.CDS.305) or g.25042.CDS.461

11. anthranilate synthase 2, EC 4.1.3.27
   chorismate + Ammonium -> anthranilate + H2O + H+ + pyruvate  (cytosol)
   Genes: g.25042.CDS.710 and g.25042.CDS.131

12. 3-Hydroxy-L-Kynurenine Hydrolase, EC 3.7.1.3
   H2O + 3-hydroxy-L-kynurenine -> 3-hydroxyanthranilate + L-alanine  (cytosol)
   Genes: g.25042.CDS.2290

Subsystem: Tryptophan metabolism